AGORA 1.03 Collinsella intestinalis DSM 13280: Folate metabolism
Organism: Collinsella intestinalis DSM 13280
16 reactions and 9 genes.

reaction | equation | compartment | EC | gene rule | PMID
alkaline phosphatase (Dihydroneopterin) | 7,8-dihydroneopterin 3-triphosphate(4-) + 3 H2O -> Dihydroneopterin + 2 H+ + 3 phosphate | cytosol | 3.1.3.1 | 521003.7.peg.1463 or 521003.7.peg.966 | -
dihydropteroate synthase | 2-Amino-4-hydroxy-6-hydroxymethyl-7,8-dihydropteridine + 4-Aminobenzoate -> Dihydropteroate + H2O | cytosol | - | 521003.7.peg.880 | -
dihydrofolate synthase | ATP + Dihydropteroate + L-glutamate(1-) -> ADP + 7,8-Dihydrofolate + H+ + phosphate | cytosol | 6.3.2.12, 6.3.2.17 | 521003.7.peg.740 | -
dihydrofolate reductase | 7,8-Dihydrofolate + NADP+ <-> Folate + NADPH | cytosol | - | 521003.7.peg.1194 | -
Dihydrofolate Reductase | 7,8-Dihydrofolate + H+ + NADPH <-> NADP+ + 5,6,7,8-Tetrahydrofolate | cytosol | 1.5.1.3 | 521003.7.peg.1194 | -
TetrahydrofolateL-glutamate gamma-ligase (ADP-forming) | ATP + L-glutamate(1-) + 5,6,7,8-Tetrahydrofolate -> ADP + H+ + phosphate + Tetrahydrofolyl-[Glu](2) | cytosol | 6.3.2.17 | 521003.7.peg.740 | -
Formate-Tetrahydrofolate Ligase | ATP + Formate + 5,6,7,8-Tetrahydrofolate -> 10-Formyltetrahydrofolate + ADP + phosphate | cytosol | - | 521003.7.peg.530 | -
Folylpolyglutamate Synthetase (10Fthf) | 10-Formyltetrahydrofolate + ATP + 4 L-glutamate(1-) -> 10-formyltetrahydrofolate-[Glu](5) + ADP + 3 H2O + H+ + phosphate | cytosol | - | 521003.7.peg.740 | -
Methenyltetrahydrofolate Cyclohydrolase | H2O + 5,10-Methenyltetrahydrofolate <-> 10-Formyltetrahydrofolate + H+ | cytosol | 1.5.1.15, 3.5.4.9 | 521003.7.peg.530 and 521003.7.peg.531 | -
dihydropteroate synthase | 2-Amino-4-hydroxy-6-hydroxymethyl-7,8-dihydropteridine diphosphate + 4-Aminobenzoate -> Dihydropteroate + Diphosphate | cytosol | 2.5.1.15 | 521003.7.peg.880 | -
5-Formethyltetrahydrofolate Cyclo-Ligase | 5-formyltetrahydrofolate(2-) + ATP -> ADP + 5,10-Methenyltetrahydrofolate + phosphate | cytosol | 6.3.3.2 | 521003.7.peg.426 | -
Methylenetetrahydrofolate Dehydrogenase (NADP) | 5,10-Methylenetetrahydrofolate + NADP+ <-> 5,10-Methenyltetrahydrofolate + NADPH | cytosol | 1.5.1.5 | 521003.7.peg.531 | -
GTP 7, 8-8, 9-Dihydrolase | GTP + H2O -> Formamidopyrimidine nucleoside triphosphate | cytosol | 3.5.4.16 | 521003.7.peg.959 | -
Formamidopyrimidine Nucleoside Triphosphate 7, 8-8, 9-Dihydrolase | Formamidopyrimidine nucleoside triphosphate + H2O -> 2,5-Diaminopyrimidine nucleoside triphosphate + Formate + H+ | cytosol | 3.5.4.16 | 521003.7.peg.959 | -
GTP 7, 8-8, 9-Dihydrolase | 2,5-Diaminopyrimidine nucleoside triphosphate -> 2,5-Diamino-6-(5-triphosphoryl-3,4-trihydroxy-2-oxopentyl)- amino-4-oxopyrimidine | cytosol | 3.5.4.16 | 521003.7.peg.959 | -
2-Amino-4-Hydroxy-6- (Erythro-1, 2, 3-Trihydroxypropyl) Dihydropteridine Triphosphate 7, 8-8, 9-Dihydrolase | 7,8-dihydroneopterin 3-triphosphate(4-) + H2O -> 2,5-Diamino-6-(5-triphosphoryl-3,4-trihydroxy-2-oxopentyl)- amino-4-oxopyrimidine | cytosol | 3.5.4.16 | 521003.7.peg.959 | -

Genes: 521003.7.peg.1463, 521003.7.peg.966, 521003.7.peg.1194, 521003.7.peg.740, 521003.7.peg.880, 521003.7.peg.426, 521003.7.peg.530, 521003.7.peg.531, 521003.7.peg.959